mmc5 (jimkell/mostSandbox): tRNA charging
Organism: Streptococcus pyogenes
18 reactions and 21 genes.
The model file names no subsystems; reactions are grouped by the subsystem or pathway that their identifiers have in BiGG, VMH, KEGG or MetaCyc, so a group may be only a fragment of its pathway.

- L-Alanine + ATP + tRNA(Ala) → L-Alanyl-tRNA(Ala) + AMP + Diphosphate in the cytosol. Alanyl-tRNA synthetase (EC 6.1.1.7), encoded by Spy49_1108c.
- L-Asparagine + ATP + tRNA(Asn) → AMP + L-Asparaginyl-tRNA(Asn) + Diphosphate in the cytosol. Asparaginyl-tRNA synthetase (EC 6.1.1.22), encoded by (Spy49_0544) or (Spy49_0473).
- L-Arginine + ATP + tRNA(Arg) → AMP + L-Arginyl-tRNA(Arg) + Diphosphate in the cytosol. Arginyl-tRNA synthetase (EC 6.1.1.19), encoded by Spy49_1762.
- ATP + L-Isoleucine + tRNA(Ile) → AMP + L-Isoleucyl-tRNA(Ile) + Diphosphate in the cytosol. Isoleucyl-tRNA synthetase (EC 6.1.1.5), encoded by Spy49_1167c.
- ATP + L-Serine + tRNA(Ser) → AMP + Diphosphate + L-Seryl-tRNA(Ser) in the cytosol. Seryl-tRNA synthetase (EC 6.1.1.11), encoded by Spy49_1358.
- ATP + L-Leucine + tRNA(Leu) → AMP + L-Leucyl-tRNA(Leu) + Diphosphate in the cytosol. Leucyl-tRNA synthetase (EC 6.1.1.4), encoded by Spy49_0152.
- ATP + Glycine + tRNA(Gly) → AMP + Glycyl-tRNA(Gly) + Diphosphate in the cytosol. Glycyl-tRNA synthetase (EC 6.1.1.14), encoded by (Spy49_1311c) and (Spy49_1310c).
- ATP + tRNA(Val) + L-Valine → AMP + Diphosphate + L-Valyl-tRNA(Val) in the cytosol. Valyl-tRNA synthetase (EC 6.1.1.9), encoded by Spy49_1215c.
- ATP + L-Threonine + tRNA(Thr) → AMP + Diphosphate + L-Threonyl-tRNA(Thr) in the cytosol. Threonyl-tRNA synthetase (EC 6.1.1.3), encoded by Spy49_0435.
- ATP + L-Proline + tRNA(Pro) → AMP + Diphosphate + L-Prolyl-tRNA(Pro) in the cytosol. Prolyl-tRNA synthetase (EC 6.1.1.15), encoded by Spy49_1619c.
- ATP + tRNA(Tyr) + L-Tyrosine → AMP + Diphosphate + L-Tyrosyl-tRNA(Tyr) in the cytosol. Tyrosyl-tRNA synthetase (EC 6.1.1.1), encoded by Spy49_0084.
- L-Aspartate + ATP + tRNA(Asp) → AMP + L-Aspartyl-tRNA(Asp) + Diphosphate in the cytosol. Aspartyl-tRNA synthetase (EC 6.1.1.12), encoded by Spy49_1768c.
- ATP + L-Lysine + tRNA(Lys) → AMP + L-Lysine-tRNA (Lys) + Diphosphate in the cytosol. Lysyl-tRNA synthetase (EC 6.1.1.6), encoded by Spy49_0503c.
- ATP + tRNA(Trp) + L-Tryptophan → AMP + Diphosphate + L-Tryptophanyl-tRNA(Trp) in the cytosol. Tryptophanyl-tRNA synthetase (EC 6.1.1.2), encoded by Spy49_1813c.
- ATP + L-Methionine + tRNA(Met) → AMP + L-Methionyl-tRNA (Met) + Diphosphate in the cytosol. Methionyl-tRNA synthetase (EC 6.1.1.10), encoded by Spy49_0338.
- ATP + L-Cysteine + tRNA(Cys) → AMP + L-Cysteinyl-tRNA(Cys) + Diphosphate in the cytosol. Cysteinyl-tRNA synthetase (EC 6.1.1.16), encoded by Spy49_1604c.
- ATP + L-Histidine + tRNA(His) → AMP + L-Histidyl-tRNA(His) + Diphosphate in the cytosol. Histidyl-tRNA synthetase (EC 6.1.1.21), encoded by Spy49_1769c.
- ATP + L-Phenylalanine + tRNA(Phe) → AMP + L-Phenylalanyl-tRNA(Phe) + Diphosphate in the cytosol. Phenylalanyl-tRNA synthetase (EC 6.1.1.20), encoded by (Spy49_0596) and (Spy49_0597).